Organism: Bos taurus
Category: Metabolic
Propagated by homology from PW016386

Summary:
Phosphatidylethanolamines (PE) are a class of phospholipids that incorporate a phosphoric acid headgroup into a diacylglycerol backbone. They are the second most abundant phospholipid in eukaryotic cell membranes, and contrary to phosphatidylcholine, it is concentrated with phosphatidylserine in the cell membrane's inner leaflet. In the visualization, all enzymes that are dark green in colour are membrane-localized. The first pathway synthesizes phosphatidylethanolamine from ethanolamine via the Kennedy pathway. First, the cytosol-localized enzyme choline/ethanolamine kinase catalyzes the conversion of choline into phosphocholine. Second, choline-phosphate cytidylyltransferase, localized to the endoplasmic reticulum membrane, catalyzes the conversion of phosphocholine to CDP-choline. Last, choline/ethanolaminephosphotransferase catalyzes phosphatidylcholine biosynthesis from CDP-choline. It requires either magnesium or manganese ions as cofactors. Phosphatidylethanolamine is also synthesized from phosphatidylserine at the mitochondrial inner membrane by phosphatidylserine decarboxylase. Phosphatidylserine, itself, is synthesized using a base-exchange reaction with phosphatidylcholine. This reaction is catalyzed by phosphatidylserine synthase which is located in the endoplasmic reticulum membrane.

Steps:
1. PC(20:3(5Z,8Z,11Z)/22:5(4Z,7Z,10Z,13Z,16Z)) + L-Serine => PS(20:3(5Z,8Z,11Z)/22:5(4Z,7Z,10Z,13Z,16Z)) + Choline; catalyst: Phosphatidylserine synthase 1 (PTDSS1); EC 2.7.8.-
2. Transport: PS(20:3(5Z,8Z,11Z)/22:5(4Z,7Z,10Z,13Z,16Z)) [Endoplasmic Reticulum Membrane] => PS(20:3(5Z,8Z,11Z)/22:5(4Z,7Z,10Z,13Z,16Z)) [Mitochondrial Inner Membrane]
3. PS(20:3(5Z,8Z,11Z)/22:5(4Z,7Z,10Z,13Z,16Z)) => PE(20:3(5Z,8Z,11Z)/22:5(4Z,7Z,10Z,13Z,16Z)) + Carbon dioxide; catalyst: Phosphatidylserine decarboxylase proenzyme, mitochondrial (PISD)
4. Transport: PE(20:3(5Z,8Z,11Z)/22:5(4Z,7Z,10Z,13Z,16Z)) [Endoplasmic Reticulum Membrane] => PE(20:3(5Z,8Z,11Z)/22:5(4Z,7Z,10Z,13Z,16Z)) [Mitochondrial Inner Membrane]
5. Ethanolamine + Adenosine triphosphate => Adenosine diphosphate + Hydrogen Ion + O-Phosphoethanolamine; catalyst: Choline kinase alpha (CHKA); EC 2.7.1.82
6. Cytidine triphosphate + O-Phosphoethanolamine => CDP-Ethanolamine + Pyrophosphate; catalyst: Ethanolamine-phosphate cytidylyltransferase (PCYT2); EC 2.7.7.14
7. CDP-Ethanolamine + DG(20:3(5Z,8Z,11Z)/22:5(4Z,7Z,10Z,13Z,16Z)/0:0) => Cytidine monophosphate + PE(20:3(5Z,8Z,11Z)/22:5(4Z,7Z,10Z,13Z,16Z)); catalyst: Ethanolaminephosphotransferase 1 (SELENOI)

Linked pathways:
Phosphatidylcholine Biosynthesis via PC(20:3(5Z,8Z,11Z)/22:5(4Z,7Z,10Z,13Z,16Z))

Proteins:
Phosphatidylserine decarboxylase proenzyme, mitochondrial (PISD, Q58DH2); Ethanolamine-phosphate cytidylyltransferase (PCYT2, Q5EA75); Choline kinase alpha (CHKA, F1MI39); Phosphatidylserine synthase 1 (PTDSS1, Q2KHY9); Ethanolaminephosphotransferase 1 (SELENOI, Q17QM4)

Metabolites:
Adenosine diphosphate; Adenosine triphosphate; CDP-Ethanolamine; Carbon dioxide; Choline; Cytidine monophosphate; Cytidine triphosphate; DG(20:3(5Z,8Z,11Z)/22:5(4Z,7Z,10Z,13Z,16Z)/0:0); Ethanolamine; Hydrogen Ion; L-Serine; O-Phosphoethanolamine; PC(20:3(5Z,8Z,11Z)/22:5(4Z,7Z,10Z,13Z,16Z)); PE(20:3(5Z,8Z,11Z)/22:5(4Z,7Z,10Z,13Z,16Z)); PS(20:3(5Z,8Z,11Z)/22:5(4Z,7Z,10Z,13Z,16Z)); Pyrophosphate

Pathway: Phosphatidylethanolamine Biosynthesis PE(20:3(5Z,8Z,11Z)/22:5(4Z,7Z,10Z,13Z,16Z)) (SMP0082578, PW083596)